Vitamin B6 metabolism in Jannaschia sp. (strain CCS1)
Subsystem of Path2Models BMID000000141848, a genome-scale metabolic model of Jannaschia sp. (strain CCS1). It holds 15 reactions and 17 genes.
The model assigns no subsystems; reactions are grouped by the KEGG pathway of their KEGG reaction, so a group may be only a fragment of its pathway. Arrows are two-way because the pipeline did not curate directions.

1. Pyridoxamine-5'-phosphate:oxygen oxidoreductase (deaminating) (MNXR4532_i), EC 1.4.3.5
   H2O + pyridoxamine 5'-phosphate(1-) + dioxygen ⇌ NH4(+) + pyridoxal 5'-phosphate + hydrogen peroxide  (intracellular)
   Genes: Jann_2475 or MetaCyc_GI1R_256_MONOMER or MetaCyc_GI1R_328_MONOMER or MetaCyc_GI1R_480_MONOMER or MetaCyc_GI1R_511_MONOMER or MetaCyc_GI1R_2497_MONOMER or MetaCyc_GI1R_3653_MONOMER or MetaCyc_GI1R_3774_MONOMER or MetaCyc_GI1R_3778_MONOMER
   KEGG R00277

2. Pyridoxamine:oxygen oxidoreductase (deaminating) (MNXR14875_i), EC 1.4.3.5
   H2O + dioxygen + pyridoxaminium(1+) ⇌ NH4(+) + hydrogen peroxide + pyridoxal  (intracellular)
   Genes: Jann_2475
   KEGG R01710

3. Pyridoxine:oxygen oxidoreductase (deaminating) (MNXR4540_i), EC 1.1.3.12, 1.4.3.5
   dioxygen + pyridoxine ⇌ hydrogen peroxide + pyridoxal  (intracellular)
   Genes: Jann_2475
   KEGG R01711

4. Pyridoxine:NADP+ 4-oxidoreductase (MNXR6914_i), EC 1.1.1.65
   H(+) + pyridoxal + NADPH ⇌ pyridoxine + NADP(+)  (intracellular)
   Genes: Jann_2475
   KEGG R01708

5. ATP:pyridoxine 5'-phosphotransferase (MNXR4539_i), EC 2.7.1.-, 2.7.1.35
   H(+) + pyridoxine 5'-phosphate(2-) + ADP ⇌ ATP + pyridoxine  (intracellular)
   KEGG R01909

6. ATP:pyridoxal 5'-phosphotransferase (MNXR4538_i), EC 2.7.1.35
   H(+) + pyridoxal 5'-phosphate + ADP ⇌ ATP + pyridoxal  (intracellular)
   KEGG R00174

7. Pyridoxine 5-phosphate:oxygen oxidoreductase (MNXR4138_i), EC 1.4.3.5
   dioxygen + pyridoxine 5'-phosphate(2-) ⇌ pyridoxal 5'-phosphate + hydrogen peroxide  (intracellular)
   Genes: Jann_2475 or MetaCyc_GI1R_2497_MONOMER
   KEGG R00278

8. pyridoxine 5'-phosphate synthase (MNXR8716_i), EC 2.6.99.2
   H(+) + 2 H2O + pyridoxine 5'-phosphate(2-) + phosphate ⇌ 3-ammonio-2-oxopropyl phosphate(1-) + 1-deoxy-D-xylulose 5-phosphate(2-)  (intracellular)
   Genes: Jann_0516 or MetaCyc_GI1R_521_MONOMER
   KEGG R05838

9. R07406 (MNXR60406_i), EC 1.1.1.262
   2 H(+) + (2S)-2-amino-3-oxo-4-(phosphonatooxy)butanoate ⇌ 3-ammonio-2-oxopropyl phosphate(1-) + CO(2)  (intracellular)
   KEGG R07406

10. ATP:pyridoxal 5'-phosphotransferase (MNXR4534_i), EC 2.7.1.35
   H(+) + pyridoxamine 5'-phosphate(1-) + ADP ⇌ ATP + pyridoxaminium(1+)  (intracellular)
   KEGG R02493

11. O-Phospho-4-hydroxy-L-threonine phospho-lyase (adding water) (MNXR239_i), EC 4.2.3.1
   H2O + 4-(phosphonooxy)-L-threonine ⇌ 4-hydroxy-L-threonine + phosphate  (intracellular)
   Genes: Jann_3149
   KEGG R05086

12. NAD-dependent threonine 4-phosphate dehydrogenase (MNXR56517_i), EC 1.1.1.262
   2 H(+) + NADH(2-) + (2S)-2-amino-3-oxo-4-(phosphonatooxy)butanoate ⇌ 4-(phosphonooxy)-L-threonine + NAD(+)  (intracellular)
   Genes: Jann_1810
   KEGG R05681

13. 4-phospho-D-erythronate:NAD+ 2-oxidoreductase (MNXR4160_i), EC 1.1.1.290
   H(+) + NADH(2-) + (R)-3-hydroxy-2-oxo-4-(phosphonatoooxy)butanoate ⇌ 4-O-phosphonato-D-erythronate(3-) + NAD(+)  (intracellular)
   Genes: MetaCyc_GI1R_263_MONOMER
   KEGG R04210

14. D-erythrose 4-phosphate:NAD+ oxidoreductase (MNXR1822_i), EC 1.2.1.72
   H2O + D-erythrose 4-phosphate(2-) + NAD(+) ⇌ 2 H(+) + NADH(2-) + 4-O-phosphonato-D-erythronate(3-)  (intracellular)
   Genes: MetaCyc_GI1R_1707_MONOMER
   KEGG R01825

15. O-Phospho-4-hydroxy-L-threonine:2-oxoglutarate aminotransferase (MNXR32039_i), EC 2.6.1.52
   2-oxoglutarate + 4-(phosphonooxy)-L-threonine ⇌ (R)-3-hydroxy-2-oxo-4-(phosphonatoooxy)butanoate + L-glutamate  (intracellular)
   Genes: Jann_0260 or MetaCyc_GI1R_262_MONOMER
   KEGG R05085